AGORA 1.03 Providencia rettgeri DSM 1131: Glycine, serine, alanine, and threonine metabolism
Organism: Providencia rettgeri DSM 1131
25 reactions and 29 genes.

- L-aspartate(1-) + ATP → 4-Phospho-L-aspartate + ADP in the cytosol. aspartate kinase, irreversible, encoded by 521000.6.peg.14 or 521000.6.peg.1716 or 521000.6.peg.3759 or 521000.6.peg.4238.
- L-Aspartate 4-semialdehyde + NADP+ + phosphate ⇌ 4-Phospho-L-aspartate + H+ + NADPH in the cytosol. aspartate-semialdehyde dehydrogenase (EC 1.2.1.11), encoded by 521000.6.peg.1550 or 521000.6.peg.2353.
- Choline sulfate + H2O → Choline + H+ + sulfate in the cytosol. Choline sulfate sulfohydrolase (EC 3.1.6.6), encoded by 521000.6.peg.1212.
- Choline + NAD+ → betaine aldehyde + H+ + NADH in the cytosol. choline dehydrogenase (EC 1.1.1, 1.1.1.1), encoded by 521000.6.peg.3055 or 521000.6.peg.969.
- betaine aldehyde + H2O + NAD+ → glycine betaine + 2 H+ + NADH in the cytosol. betaine-aldehyde dehydrogenase (EC 1.2.1.8), encoded by 521000.6.peg.3054.
- betaine aldehyde + H2O + NADP+ → glycine betaine + 2 H+ + NADPH in the cytosol. betaine-aldehyde dehydrogenase (EC 1.2.1.8), encoded by 521000.6.peg.3054.
- H+ + 3-hydroxypyruvate + NADH ⇌ D-glycerate + NAD+ in the cytosol. glycerate dehydrogenase, encoded by 521000.6.peg.1963 or 521000.6.peg.3889.
- H+ + 3-hydroxypyruvate + NADPH ⇌ D-glycerate + NADP+ in the cytosol. Glycerate dehydrogenase (NADP), encoded by 521000.6.peg.1963 or 521000.6.peg.3889.
- L-homoserine + NAD+ ⇌ L-Aspartate 4-semialdehyde + H+ + NADH in the cytosol. homoserine dehydrogenase (NADH), encoded by 521000.6.peg.1716 or 521000.6.peg.4238.
- L-homoserine + NADP+ ⇌ L-Aspartate 4-semialdehyde + H+ + NADPH in the cytosol. homoserine dehydrogenase (NADPH) (EC 1.1.1.3), encoded by 521000.6.peg.1716 or 521000.6.peg.4238.
- ATP + L-homoserine → ADP + H+ + O-phosphonato-L-homoserine(2-) in the cytosol. homoserine kinase (EC 2.7.1.39), encoded by 521000.6.peg.4237 or 521000.6.peg.982.
- H2O + O-phosphonato-L-homoserine(2-) → phosphate + L-threonine in the cytosol. Threonine Synthase (EC 4.2.3.1), encoded by 521000.6.peg.4236.
- L-threonine → acetaldehyde + Glycine in the cytosol. Threonine aldolase, encoded by 521000.6.peg.1773.
- Glycine + H+ + Lipoylprotein → S-Aminomethyldihydrolipoylprotein + CO2 in the cytosol. glycine-cleavage complex (EC 1.4.4.2), encoded by 521000.6.peg.484.
- S-Aminomethyldihydrolipoylprotein + 5,6,7,8-Tetrahydrofolate → Dihydrolipolprotein + 5,10-Methylenetetrahydrofolate + Ammonium in the cytosol. glycine cleavage complex (EC 2.1.2.10), encoded by 521000.6.peg.482 and 521000.6.peg.483.
- Dihydrolipolprotein + NAD+ → H+ + Lipoylprotein + NADH in the cytosol. glycine-cleavage complex (EC 1.8.1.4), encoded by 521000.6.peg.415 or (521000.6.peg.483 and 521000.6.peg.484).
- L-serine + 5,6,7,8-Tetrahydrofolate ⇌ Glycine + H2O + 5,10-Methylenetetrahydrofolate in the cytosol. Glycine Hydroxymethyltransferase, Reversible (EC 2.1.2.1), encoded by 521000.6.peg.650.
- Acetyl-CoA + Glycine ⇌ L-2-amino-3-oxobutanoic acid + CoA in the cytosol. glycine C-acetyltransferase (EC 2.3.1.29, 2.3.1.37), encoded by 521000.6.peg.1637.
- L-2-amino-3-oxobutanoic acid + H+ → ammonioacetone + CO2 in the cytosol. L-2-amino-3-oxobutanoate decarboxylation (spontaneous) (EC 1.1.1.381), no gene assigned.
- NAD+ + L-threonine → L-2-amino-3-oxobutanoic acid + H+ + NADH in the cytosol. L-threonine dehydrogenase (EC 1.1.1.103), encoded by 521000.6.peg.1638.
- L-threonine → 2-Oxobutanoate + Ammonium in the cytosol. L-Threonine Deaminase (EC 4.3.1.19), encoded by 521000.6.peg.269.
- 3-Phospho-D-glycerate + NAD+ ⇌ 3-phosphonatooxypyruvate(3-) + H+ + NADH in the cytosol. 3-Phospho-D-glycerateNAD+ 2-oxidoreductase, encoded by 521000.6.peg.475.
- 3-phosphonatooxypyruvate(3-) + L-glutamate(1-) → 2-Oxoglutarate + O-Phospho-L-serine in the cytosol. Phosphoserine Transaminase (EC 2.6.1.52), encoded by 521000.6.peg.2770.
- H2O + O-Phospho-L-serine → phosphate + L-serine in the cytosol. Phosphoserine Phosphatase (L-Serine) (EC 3.1.3.3), encoded by 521000.6.peg.1182 or 521000.6.peg.4251.
- D-serine → Ammonium + pyruvate in the cytosol. d_Serine deaminase (EC 4.3.1.18), encoded by 521000.6.peg.3920.

Genes: 521000.6.peg.1550, 521000.6.peg.2353, 521000.6.peg.14, 521000.6.peg.1716, 521000.6.peg.3759, 521000.6.peg.4238, 521000.6.peg.3054, 521000.6.peg.3055, 521000.6.peg.969, 521000.6.peg.1212, 521000.6.peg.484, 521000.6.peg.482, 521000.6.peg.483, 521000.6.peg.415, 521000.6.peg.650, 521000.6.peg.1637, 521000.6.peg.1963, 521000.6.peg.3889, 521000.6.peg.4237, 521000.6.peg.982, 521000.6.peg.475, 521000.6.peg.2770, 521000.6.peg.1182, 521000.6.peg.4251, 521000.6.peg.3920, 521000.6.peg.1773, 521000.6.peg.1638, 521000.6.peg.269, 521000.6.peg.4236